Pathway: Nucleotide metabolism - Ignicoccus islandicus
KEGG pathway iis01232
Organism: Ignicoccus islandicus (Prokaryotes > Archaea > Thermoproteota > Ignicoccus)
The steps and any description are KEGG's general ones. This genome's genes are matched to them by orthology.
Class: Pathway map

## Pyrimidine ribonucleotide biosynthesis, UMP => UDP/UTP,CDP/CTP (module M00052, complete in this genome)
1. UMP <=> UDP. ATP + UMP <=> ADP + UDP (R00158, EC 2.7.4.22). Catalysed by uridylate kinase: EYM_07740.
2. UDP <=> UTP. ATP + UDP <=> ADP + UTP (R00156, EC 2.7.4.6). Catalysed by nucleoside-diphosphate kinase: EYM_07780.
3. UTP => CTP. ATP + UTP + Ammonia <=> ADP + Orthophosphate + CTP (R00571, EC 6.3.4.2). Catalysed by CTP synthase: pyrG (EYM_04870). Alternatively: ATP + UTP + L-Glutamine + H2O <=> ADP + Orthophosphate + CTP + L-Glutamate (R00573, EC 6.3.4.2). Catalysed by CTP synthase: pyrG.
4. CTP <=> CDP. ATP + CDP <=> ADP + CTP (R00570, EC 2.7.4.6). Catalysed by nucleoside-diphosphate kinase: EYM_07780.

## Adenine ribonucleotide biosynthesis, IMP => ADP,ATP (module M00049, complete in this genome)
1. IMP => N6-(1,2-Dicarboxyethyl)-AMP. GTP + IMP + L-Aspartate <=> GDP + Orthophosphate + N6-(1,2-Dicarboxyethyl)-AMP (R01135, EC 6.3.4.4). Catalysed by adenylosuccinate synthase: EYM_06695.
2. N6-(1,2-Dicarboxyethyl)-AMP => AMP. N6-(1,2-Dicarboxyethyl)-AMP <=> Fumarate + AMP (R01083, EC 4.3.2.2). Catalysed by adenylosuccinate lyase: EYM_04415.
3. AMP <=> ADP. ATP + AMP <=> 2 ADP (R00127, EC 2.7.4.3). Catalysed by adenylate kinase: EYM_00540; adenylate kinase: EYM_00310.
4. ADP <=> ATP. ATP + NDP <=> ADP + Nucleoside triphosphate (R00331, EC 2.7.4.6). Catalysed by nucleoside-diphosphate kinase: EYM_07780.

## Deoxyribonucleotide biosynthesis, ADP/GDP/CDP/UDP => dATP/dGTP/dCTP/dUTP (module M00053, partly present)
1. ADP => dADP. Reaction R02017. No gene is listed for this step.
2. dADP <=> dATP. ATP + dADP <=> ADP + dATP (R01137, EC 2.7.4.6). Catalysed by nucleoside-diphosphate kinase: EYM_07780.
3. New starting compound: GDP => dGDP. Reaction R02019. No gene is listed for this step.
4. dGDP <=> dGTP. ATP + dGDP <=> ADP + dGTP (R01857, EC 2.7.4.6). Catalysed by nucleoside-diphosphate kinase: EYM_07780.
5. New starting compound: CDP => dCDP. Reaction R02024. No gene is listed for this step.
6. dCDP <=> dCTP. ATP + dCDP <=> ADP + dCTP (R02326, EC 2.7.4.6). Catalysed by nucleoside-diphosphate kinase: EYM_07780.
7. New starting compound: UDP <=> dUDP. Reaction R02018. No gene is listed for this step.
8. dUDP <=> dUTP. ATP + dUDP <=> ADP + dUTP (R02331, EC 2.7.4.6). Catalysed by nucleoside-diphosphate kinase: EYM_07780.

## Pyrimidine deoxyribonucleotide biosynthesis, UDP => dTTP (module M00938, partly present)
1. UDP <=> dUDP. Reaction R02018. No gene is listed for this step.
2. dUDP <=> dUTP. Reaction R02331 (EYM_07780), as in step 8 of module M00053.
3. dUTP => dUMP. dUTP + H2O <=> dUMP + Diphosphate (R02100, EC 3.6.1.23). Catalysed by dUTP diphosphatase: EYM_01545.
4. dUMP => dTMP. 5,10-Methylenetetrahydrofolate + dUMP + NADPH + H+ <=> Tetrahydrofolate + dTMP + NADP+ (R06613, EC 2.1.1.148). Catalysed by thymidylate synthase (FAD): EYM_00795.
5. dTMP => dTDP. Reaction R02094. No gene is listed for this step.
6. dTDP <=> dTTP. ATP + dTDP <=> ADP + dTTP (R02093, EC 2.7.4.6). Catalysed by nucleoside-diphosphate kinase: EYM_07780.

## Guanine ribonucleotide biosynthesis, IMP => GDP,GTP (module M00050, partly present)
1. IMP => Xanthosine 5'-phosphate. Reaction R01130. No gene is listed for this step.
2. Xanthosine 5'-phosphate => GMP. ATP + Xanthosine 5'-phosphate + Ammonia <=> AMP + Diphosphate + GMP (R01230, EC 6.3.5.2). Catalysed by GMP synthase (glutamine-hydrolysing): EYM_04355, EYM_06700. Alternatively: ATP + Xanthosine 5'-phosphate + L-Glutamine + H2O <=> AMP + Diphosphate + GMP + L-Glutamate (R01231, EC 6.3.5.2). Catalysed by GMP synthase (glutamine-hydrolysing): EYM_04355, EYM_06700.
3. GMP <=> GDP. Reaction R00332. No gene is listed for this step.
4. GDP <=> GTP. ATP + GDP <=> ADP + GTP (R00330, EC 2.7.4.6). Catalysed by nucleoside-diphosphate kinase: EYM_07780.

## Further reactions
  Uridine => UMP. ATP + Uridine <=> ADP + UMP (R00964, EC 2.7.1.48). Catalysed by uridine kinase: EYM_00700.
  Uridine => UMP. GTP + Uridine <=> GDP + UMP (R00968, EC 2.7.1.48). Catalysed by uridine kinase: EYM_00700.
  Cytidine => CMP. ATP + Cytidine <=> ADP + CMP (R00513, EC 2.7.1.48). Catalysed by uridine kinase: EYM_00700.
  CMP <=> CDP. ATP + CMP <=> ADP + CDP (R00512, EC 2.7.4.25). Catalysed by CMP/dCMP kinase: EYM_07405.
  Cytidine => CMP. GTP + Cytidine <=> GDP + CMP (R00517, EC 2.7.1.48). Catalysed by uridine kinase: EYM_00700.
  dCMP <=> dCDP. ATP + dCMP <=> ADP + dCDP (R01665, EC 2.7.4.25). Catalysed by CMP/dCMP kinase: EYM_07405.
  dCTP => dUTP. dCTP + H2O <=> dUTP + Ammonia (R02325, EC 3.5.4.13). Catalysed by dCTP deaminase: EYM_00320.
  ATP => ADP. ATP + H2O <=> ADP + Orthophosphate (R00086, EC 3.6.1.15). Catalysed by nucleoside-triphosphatase: EYM_06965.
  ATP => dATP. ATP + Formate <=> dATP + CO2 + H2O (R11634, EC 1.1.98.6). Catalysed by ribonucleoside-triphosphate reductase (formate): EYM_03170.
  GTP => dGTP. GTP + Formate <=> dGTP + CO2 + H2O (R11633, EC 1.1.98.6). Catalysed by ribonucleoside-triphosphate reductase (formate): EYM_03170.
  UTP => dUTP. UTP + Formate <=> dUTP + CO2 + H2O (R11635, EC 1.1.98.6). Catalysed by ribonucleoside-triphosphate reductase (formate): EYM_03170.
  CTP => dCTP. CTP + Formate <=> dCTP + CO2 + H2O (R11636, EC 1.1.98.6). Catalysed by ribonucleoside-triphosphate reductase (formate): EYM_03170.
  XTP => Xanthosine 5'-phosphate. XTP + H2O <=> Xanthosine 5'-phosphate + Diphosphate (R02720, EC 3.6.1.66). Catalysed by XTP/dITP diphosphohydrolase: EYM_03315.
  dIDP <=> dITP. ATP + dIDP <=> ADP + dITP (R03530, EC 2.7.4.6). Catalysed by nucleoside-diphosphate kinase: EYM_07780.
  dITP => 2'-Deoxyinosine 5'-phosphate. dITP + H2O <=> 2'-Deoxyinosine 5'-phosphate + Diphosphate (R03531, EC 3.6.1.66). Catalysed by XTP/dITP diphosphohydrolase: EYM_03315.
  XTP => XDP. XTP + H2O <=> XDP + Orthophosphate (R12589, EC 3.6.1.73). Catalysed by inosine/xanthosine triphosphatase: EYM_02785.
  ITP => IDP. ITP + H2O <=> IDP + Orthophosphate (R00719, EC 3.6.1.73). Catalysed by inosine/xanthosine triphosphatase: EYM_02785.
  IDP <=> ITP. ATP + IDP <=> ADP + ITP (R00722, EC 2.7.4.6). Catalysed by nucleoside-diphosphate kinase: EYM_07780.
  dAMP <=> dADP. ATP + dAMP <=> ADP + dADP (R01547, EC 2.7.4.3). Catalysed by adenylate kinase: EYM_00540; adenylate kinase: EYM_00310.

## Modules complete in this genome
  Adenine ribonucleotide biosynthesis, IMP => ADP,ATP (M00049)
  Pyrimidine ribonucleotide biosynthesis, UMP => UDP/UTP,CDP/CTP (M00052)
